Histidine metabolism in Klebsiella pneumoniae subsp pneumoniae Ecl8
Subsystem of AGORA2 Klebsiella pneumoniae subsp pneumoniae Ecl8, a genome-scale metabolic model of Klebsiella pneumoniae subsp pneumoniae Ecl8, version 2.01. It holds 19 reactions and 36 genes.
Reactions are grouped by the subsystem they have in other AGORA2 strains.

- ATP + 5-Phospho-alpha-D-ribose 1-diphosphate => Diphosphate + 1-(5-Phosphoribosyl)-ATP in the cytoplasm. ATP phosphoribosyltransferase (EC 2.4.2.17), encoded by 1226680.3.3133_1.peg.
- H2O + 1-(5-Phosphoribosyl)-ATP => H+ + Diphosphate + 1-(5-Phosphoribosyl)-AMP in the cytoplasm. phosphoribosyl-ATP pyrophosphatase (EC 3.6.1.31), encoded by 1226680.3.3140_5_4.peg.
- H2O + 1-(5-Phosphoribosyl)-AMP => 1-(5-Phosphoribosyl)-5-[(5-phosphoribosylamino)methylideneamino]imidazole-4-carboxamide in the cytoplasm. phosphoribosyl-AMP cyclohydrolase (EC 3.5.4.19), encoded by 1226680.3.3140_5_4.peg or 1226680.3.5196_5.peg.
- 1-(5-Phosphoribosyl)-5-[(5-phosphoribosylamino)methylideneamino]imidazole-4-carboxamide <=> 5-[(5-phospho-1-deoxyribulos-1-ylamino)methylideneamino]-1-(5-phosphoribosyl)imidazole-4-carboxamide in the cytoplasm. 1-(5-phosphoribosyl)-5-[(5-phosphoribosylamino)methylideneamino)imidazole-4-carboxamide isomerase (EC 5.3.1.16), encoded by 1226680.3.3138_6.peg.
- L-glutamine + 5-[(5-phospho-1-deoxyribulos-1-ylamino)methylideneamino]-1-(5-phosphoribosyl)imidazole-4-carboxamide => 5-Amino-1-(5-Phospho-D-ribosyl)imidazole-4-carboxamide + D-erythro-1-(Imidazol-4-yl)glycerol 3-phosphate + L-glutamate + H+ in the cytoplasm. Imidazole-glycerol-3-phosphate synthase (EC 2.4.2.-), encoded by 1226680.3.3137_7.peg.
- D-erythro-1-(Imidazol-4-yl)glycerol 3-phosphate => H2O + 3-(Imidazol-4-yl)-2-oxopropyl phosphate in the cytoplasm. imidazoleglycerol-phosphate dehydratase (EC 4.2.1.19), encoded by 1226680.3.3136_11_8.peg.
- 2-Oxoglutarate + L-Histidinol phosphate <=> L-glutamate + 3-(Imidazol-4-yl)-2-oxopropyl phosphate in the cytoplasm. Histidinol-phosphate aminotransferase (EC 2.6.1.9), encoded by 1226680.3.3135_9.peg.
- H2O + L-Histidinol phosphate => L-Histidinol + phosphate in the cytoplasm. histidinol-phosphatase (EC 3.1.3.15), encoded by 1226680.3.3136_11_8.peg.
- H2O + L-Histidinol + 2 NAD+ => 3 H+ + L-histidine + 2 NADH in the cytoplasm. histidinol dehydrogenase (EC 1.1.1.23), encoded by 1226680.3.3134_15.peg.
- L-histidine => Ammonium + Urocanate in the cytoplasm. Histidase (EC 4.3.1.3), encoded by BN373_RS17795 or WP_004223753.1.
- H2O + Urocanate => 4-Imidazolone-5-propanoate in the cytoplasm. Urocanase (EC 4.2.1.49), encoded by WP_004223750.1 or BN373_RS17800.
- 4-Imidazolone-5-propanoate + H2O => N-Formimidoyl-L-glutamate + H+ in the cytoplasm. Imidazolonepropionase (EC 3.5.2.7), encoded by WP_004223744.1 or BN373_RS17815 or BN373_RS16300 or WP_004176596.1.
- N-Formimidoyl-L-glutamate + H2O + H+ => Formamide + L-glutamate in the cytoplasm. formimidoylglutamase (EC 3.5.3.8), encoded by BN373_RS17810 or BN373_RS00010.
- H+ + L-histidine => CO2 + Histamine in the cytoplasm. Histidine Decarboxylase (EC 4.1.1.22, 4.1.1.28), encoded by WP_004181636.1 or BN373_RS00710.
- L-Histidinol + NAD+ <=> H+ + L-Histidinal + NADH in the cytoplasm. L-histidinol:NAD+ oxidoreductase, encoded by BN373_RS09470 or WP_004899380.1 or BN373_RS09470 or WP_004899380.1.
- H2O + L-Histidinal + NAD+ => 2 H+ + L-histidine + NADH in the cytoplasm. L-histidinal:NAD+ oxidoreductase, encoded by WP_004899380.1 or BN373_RS09470 or BN373_RS09470 or WP_004899380.1.
- H2O + imidazole-4-acetaldehyde + NAD+ => 2 H+ + imidazol-4-ylacetate + NADH in the cytoplasm. Imidazole Acetaldeyde Dehydrogenase (EC 1.2.1.3), encoded by WP_004223455.1 or WP_004900022.1 or WP_004140136.1 or WP_004224547.1 or BN373_RS19095 or BN373_RS06855 or WP_002901243.1 or WP_004224125.1 or WP_004900298.1 or WP_004899754.1.
- H2O + Indole-3-acetamide => indole-3-acetate + Ammonium in the cytoplasm. iad[c] amidohydrolase (EC 3.5.1.4), encoded by BN373_RS20970 or BN373_RS18445.
- H2O + N-Formyl-L-aspartate <=> L-aspartate + Formate in the cytoplasm. N-Formyl-L-aspartate amidohydrolase, encoded by BN373_RS15530 or WP_002898927.1.